Path2Models BMID000000141264: Fluorobenzoate degradation
Organism: Acetobacter pasteurianus IFO 3283-12
2 reactions and 1 gene.
The model assigns no subsystems; reactions are grouped by the KEGG pathway of their KEGG reaction, so a group may be only a fragment of its pathway. Arrows are two-way because the pipeline did not curate directions.

reaction | equation | compartment | EC | gene rule | PMID
4-fluoromuconolactone lactonohydrolase | H2O + 4-Fluoromuconolactone <=> 2 H(+) + maleylacetate + fluoride | intracellular | 3.1.1.45 | APA12_17850 | -
5-fluoromuconolactone lactonohydrolase | H2O + 5-Fluoromuconolactone <=> 2 H(+) + maleylacetate + fluoride | intracellular | 3.1.1.45 | APA12_17850 | -